One subsystem of AGORA2 Ruminococcus bicirculans ERR1022350, a genome-scale metabolic model of Ruminococcus bicirculans ERR1022350, version 2.01: 10 reactions and 9 genes.

1. Amylomaltase (maltotriose), EC 2.4.1.25
   Maltose + maltotriose → D-glucose + Maltotetraose  (cytosol)
   Genes: ERR1022350.contigs.RAST.CDS.465

2. beta-glucosidase (methyl-alpha-D-glucoside), EC 3.2.1.21
   H2O + alpha-Methyl-D-glucoside ⇌ D-glucose + methanol  (cytosol)
   Genes: ERR1022350.contigs.RAST.CDS.1393 or ERR1022350.contigs.RAST.CDS.720 or ERR1022350.contigs.RAST.CDS.1778

3. beta-glucosidase, EC 3.2.1.21
   H2O + beta-Methylglucoside ⇌ D-glucose + methanol  (cytosol)
   Genes: ERR1022350.contigs.RAST.CDS.1393 or ERR1022350.contigs.RAST.CDS.1778 or ERR1022350.contigs.RAST.CDS.720

4. Amylomaltase (maltotetraose), EC 2.4.1.25
   Maltose + Maltotetraose → D-glucose + maltopentaose  (cytosol)
   Genes: ERR1022350.contigs.RAST.CDS.465

5. Amylomaltase (maltopentaose), EC 2.4.1.25
   Maltose + maltopentaose → D-glucose + Maltohexaose  (cytosol)
   Genes: ERR1022350.contigs.RAST.CDS.465

6. Amylomaltase (maltohexaose), EC 2.4.1.25
   Maltose + Maltohexaose → D-glucose + maltoheptaose  (cytosol)
   Genes: ERR1022350.contigs.RAST.CDS.465

7. 1,4-beta-D-Glucan glucohydrolase, EC 3.2.1.21
   cellobiose + H2O → 2 D-glucose  (cytosol)
   Genes: ERR1022350.contigs.RAST.CDS.1393 or ERR1022350.contigs.RAST.CDS.1778 or ERR1022350.contigs.RAST.CDS.720

8. beta-fructofuranosidase, EC 3.2.1.26
   H2O + Sucrose 6-phosphate → D-Fructose + D-Glucose 6-phosphate  (cytosol)
   Genes: ERR1022350.contigs.RAST.CDS.2414

9. glycogen synthase (ADPGlc), EC 2.4.1.21
   ADP alpha-D-glucoside(2-) → ADP + Glycogen + H+  (cytosol)
   Genes: ERR1022350.contigs.RAST.CDS.1921 or ERR1022350.contigs.RAST.CDS.2463

10. glycogen phosphorylase
   Glycogen + phosphate → D-Glucose 1-phosphate  (cytosol)
   Genes: ERR1022350.contigs.RAST.CDS.2322 or ERR1022350.contigs.RAST.CDS.466

Subsystem: Starch and sucrose metabolism